One carbon pool by folate in Limosilactobacillus reuteri
Subsystem of Lactobacillus reuteri strain KLR2007 (Tjmoutinho/Lactobacillus), a genome-scale metabolic model of Limosilactobacillus reuteri. It holds 9 reactions and 6 genes.
The model file names no subsystems; reactions are grouped by the subsystem or pathway that their identifiers have in BiGG, VMH, KEGG or MetaCyc, so a group may be only a fragment of its pathway.

1. 5,10-methylenetetrahydrofolate:NADP+ oxidoreductase, EC 1.5.1.5
   NADP + 5-10-Methylenetetrahydrofolate <-> NADPH + 5-10-Methenyltetrahydrofolate  (cytosol)
   Genes: 1598_._298_._peg_._1062 and 1598_._298_._peg_._1062

2. 5,10-Methenyltetrahydrofolate 5-hydrolase(decyclizing), EC 3.5.4.9
   H2O + 5-10-Methenyltetrahydrofolate <-> H+ + 10-Formyltetrahydrofolate  (cytosol)
   Genes: 1598_._298_._peg_._317 or (1598_._298_._peg_._1062 and 1598_._298_._peg_._1062)

3. Formate:tetrahydrofolate ligase (ADP-forming), EC 6.3.4.3
   ATP + Formate + Tetrahydrofolate <-> ADP + Phosphate + 10-Formyltetrahydrofolate  (cytosol)
   Genes: 1598_._298_._peg_._317

4. rxn03005, EC 2.1.2.2
   2 H+ + Tetrahydrofolate + N-Formyl-GAR <-> H2O + 5-10-Methenyltetrahydrofolate + GAR  (cytosol)
   Genes: 1598_._298_._peg_._329

5. S-Aminomethyldihydrolipoylprotein:(6S)-tetrahydrofolate aminomethyltransferase (ammonia-forming), EC 2.1.2.10
   H2O + 5-10-Methenyltetrahydrofolate <-> H+ + 5-Formyltetrahydrofolate  (cytosol)
   Genes: 1598_._298_._peg_._329

6. 5-Formyltetrahydrofolate:L-glutamate N-formiminotransferase, EC 2.1.2.5
   L-Glutamate + 5-Formyltetrahydrofolate <-> H+ + Tetrahydrofolate + N-Formyl-L-glutamate  (cytosol)
   Genes: 1598_._298_._peg_._1050

7. 5,6,7,8-Tetrahydrofolate:NADP+ oxidoreductase, EC 1.5.1.3
   NADP + Tetrahydrofolate <-> NADPH + H+ + Dihydrofolate  (cytosol)
   Genes: 1598_._298_._peg_._1459

8. Dihydrofolate:NADP+ oxidoreductase, EC 1.5.1.3
   NADP + Dihydrofolate <-> NADPH + H+ + Folate  (cytosol)
   Genes: 1598_._298_._peg_._1459

9. 5-Formyltetrahydrofolate cyclo-ligase (ADP-forming), EC 6.3.3.2
   ATP + 5-Formyltetrahydrofolate -> ADP + Phosphate + 5-10-Methenyltetrahydrofolate  (cytosol)
   Genes: 1598_._298_._peg_._1091